Thiamine metabolism in Haemophilus influenzae Rd KW20
Subsystem of Haemophilus influenzae Rd KW20 (ModelSEED/ProjectNotebooks), a genome-scale metabolic model of Haemophilus influenzae Rd KW20. It holds 7 reactions and 6 genes.
The model file names no subsystems; reactions are grouped by the subsystem or pathway that their identifiers have in BiGG, VMH, KEGG or MetaCyc, so a group may be only a fragment of its pathway.

1. Thiamin hydrolase (rxn01537), EC 3.5.99.2
   H2O + Thiamin <=> Toxopyrimidine + H+ + 4-Methyl-5--2-hydroxyethyl-thiazole  (cytosol)
   Genes: peg_333

2. ATP:4-amino-5-hydroxymethyl-2-methylpyrimidine 5-phosphotransferase (rxn02484), EC 2.7.1.49
   Toxopyrimidine + ATP <=> 4-Amino-5-phosphomethyl-2-methylpyrimidine + ADP  (cytosol)
   Genes: peg_391

3. ATP:4-amino-2-methyl-5-phosphomethylpyrimidine phosphotransferase (rxn03108), EC 2.7.4.7
   4-Amino-5-phosphomethyl-2-methylpyrimidine + ATP <=> ADP + 4-Amino-2-methyl-5-diphosphomethylpyrimidine  (cytosol)
   Genes: peg_391

4. 2-Methyl-4-amino-5-hydroxymethylpyrimidine-diphosphate:4-methyl-5- (rxn02305), EC 2.5.1.3
   4-Methyl-5--2-phosphoethyl-thiazole + H+ + 4-Amino-2-methyl-5-diphosphomethylpyrimidine <=> Thiamine phosphate + PPi  (cytosol)
   Genes: peg_392

5. ATP:thiamin-phosphate phosphotransferase (rxn00438), EC 2.7.4.16
   Thiamine phosphate + ATP <=> TPP + ADP  (cytosol)
   Genes: peg_1243

6. ATP:4-methyl-5-(2-hydroxyethyl)-thiazole 2-phosphotransferase (rxn03075), EC 2.7.1.50
   ATP + 4-Methyl-5--2-hydroxyethyl-thiazole <=> 4-Methyl-5--2-phosphoethyl-thiazole + ADP  (cytosol)
   Genes: peg_390

7. 1-Deoxy-D-xylulose-5-phosphate pyruvate-lyase (carboxylating) (rxn03909), EC 2.2.1.7
   Glyceraldehyde3-phosphate + H+ + Pyruvate => 1-deoxy-D-xylulose5-phosphate + CO2  (cytosol)
   Genes: peg_1373

Genes: peg_392, peg_390, peg_1243, peg_333, peg_1373, peg_391